M_barkeri_iMG746 (ankueken/SCC): Arginine and Proline Metabolism
Organism: an organism or community that the file does not name
23 reactions and 6 genes.

1. agmatinase_k1, EC 3.5.3.11
   Agmatine [cytosol] + H2O [cytosol] + Enzyme_GPR_250 => Enzyme_GPR_250_complex
   Genes: Mbar_A0694

2. agmatinase_k1, EC 3.5.3.11
   Enzyme_GPR_250_complex => Agmatine [cytosol] + H2O [cytosol] + Enzyme_GPR_250
   Genes: Mbar_A0694

3. agmatinase_k2, EC 3.5.3.11
   Enzyme_GPR_250_complex => Putrescine [cytosol] + Urea [cytosol] + Enzyme_GPR_250
   Genes: Mbar_A0694

4. arginine deiminase_k1, EC 3.5.3.6
   L-Arginine [cytosol] + H2O [cytosol] + Enzyme_GPR_352 => Enzyme_GPR_352_complex
   Genes: Mbar_A1693

5. arginine deiminase_k1, EC 3.5.3.6
   Enzyme_GPR_352_complex => L-Arginine [cytosol] + H2O [cytosol] + Enzyme_GPR_352
   Genes: Mbar_A1693

6. arginine deiminase_k2, EC 3.5.3.6
   L-Citrulline [cytosol] + Ammonium [cytosol] + Enzyme_GPR_352 => Enzyme_GPR_352_complex
   Genes: Mbar_A1693

7. arginine deiminase_k2, EC 3.5.3.6
   Enzyme_GPR_352_complex => L-Citrulline [cytosol] + Ammonium [cytosol] + Enzyme_GPR_352
   Genes: Mbar_A1693

8. ornithine carbamoyltransferase_k2, EC 2.1.3.3
   L-Citrulline [cytosol] + H [cytosol] + Phosphate [cytosol] + Enzyme_GPR_461 => Enzyme_GPR_461_complex
   Genes: Mbar_A3512

9. ornithine carbamoyltransferase_k1, EC 2.1.3.3
   Enzyme_GPR_461_complex => Carbamoyl-phosphate [cytosol] + Ornithine [cytosol] + Enzyme_GPR_461
   Genes: Mbar_A3512

10. ornithine carbamoyltransferase_k1, EC 2.1.3.3
   Carbamoyl-phosphate [cytosol] + Ornithine [cytosol] + Enzyme_GPR_461 => Enzyme_GPR_461_complex
   Genes: Mbar_A3512

11. ornithine carbamoyltransferase_k2, EC 2.1.3.3
   Enzyme_GPR_461_complex => L-Citrulline [cytosol] + H [cytosol] + Phosphate [cytosol] + Enzyme_GPR_461
   Genes: Mbar_A3512

12. ornithine cyclodeaminase_k1, EC 4.3.1.12
   Ornithine [cytosol] + Enzyme_GPR_440 => Enzyme_GPR_440_complex
   Genes: Mbar_A3192

13. ornithine cyclodeaminase_k1, EC 4.3.1.12
   Enzyme_GPR_440_complex => Ornithine [cytosol] + Enzyme_GPR_440
   Genes: Mbar_A3192

14. Ornithine Decarboxylase_k1, EC 4.1.1.17
   H [cytosol] + Ornithine [cytosol] + Enzyme_GPR_391 => Enzyme_GPR_391_complex
   Genes: Mbar_A2177

15. Ornithine Decarboxylase_k1, EC 4.1.1.17
   Enzyme_GPR_391_complex => H [cytosol] + Ornithine [cytosol] + Enzyme_GPR_391
   Genes: Mbar_A2177

16. Ornithine Decarboxylase_k2, EC 4.1.1.17
   Enzyme_GPR_391_complex => CO2 [cytosol] + Putrescine [cytosol] + Enzyme_GPR_391
   Genes: Mbar_A2177

17. ornithine cyclodeaminase_k2, EC 4.3.1.12
   Enzyme_GPR_440_complex => Ammonium [cytosol] + L-Proline [cytosol] + Enzyme_GPR_440
   Genes: Mbar_A3192

18. pyrroline 5 carboxylate reductase_k1, EC 1.5.1.2, 1.5.99.8
   1-Pyrroline-5-carboxylate [cytosol] + 2 H [cytosol] + Nicotinamide-adenine-dinucleotide-reduced [cytosol] + Enzyme_GPR_225 => Enzyme_GPR_225_complex
   Genes: Mbar_A0480

19. pyrroline 5 carboxylate reductase_k1, EC 1.5.1.2, 1.5.99.8
   Enzyme_GPR_225_complex => 1-Pyrroline-5-carboxylate [cytosol] + 2 H [cytosol] + Nicotinamide-adenine-dinucleotide-reduced [cytosol] + Enzyme_GPR_225
   Genes: Mbar_A0480

20. L-Proline 5 carboxylate reductase NADP_k1
   1-Pyrroline-5-carboxylate [cytosol] + 2 H [cytosol] + Nicotinamide-adenine-dinucleotide-phosphate-reduced [cytosol] + Enzyme_GPR_225 => Enzyme_GPR_225_complex
   Genes: Mbar_A0480

21. pyrroline 5 carboxylate reductase_k2, EC 1.5.1.2, 1.5.99.8
   Enzyme_GPR_225_complex => Nicotinamide-adenine-dinucleotide [cytosol] + L-Proline [cytosol] + Enzyme_GPR_225
   Genes: Mbar_A0480

22. L-Proline 5 carboxylate reductase NADP_k1
   Enzyme_GPR_225_complex => 1-Pyrroline-5-carboxylate [cytosol] + 2 H [cytosol] + Nicotinamide-adenine-dinucleotide-phosphate-reduced [cytosol] + Enzyme_GPR_225
   Genes: Mbar_A0480

23. L-Proline 5 carboxylate reductase NADP_k2
   Enzyme_GPR_225_complex => Nicotinamide-adenine-dinucleotide-phosphate [cytosol] + L-Proline [cytosol] + Enzyme_GPR_225
   Genes: Mbar_A0480

Genes: Mbar_A0694, Mbar_A1693, Mbar_A3512, Mbar_A3192, Mbar_A2177, Mbar_A0480